One subsystem of 699036.5 (emmamglass/PATHGENN), a genome-scale metabolic model of Clostridioides difficile CF5: 13 reactions and 36 genes.
The model file names no subsystems; reactions are grouped by the subsystem or pathway that their identifiers have in BiGG, VMH, KEGG or MetaCyc, so a group may be only a fragment of its pathway.
Identifiers like nth:Nther_1022 are KEGG genes, often of other species, which seem to stand in for this genome's matching genes.

reaction | equation | compartment | EC | gene rule | PMID
Phenylpropanoate:NAD+ delta2-oxidoreductase | (E)-Cinnamate + NADH + H+ <=> Phenylpropanoate + NAD | cytosol | 1.3.1.31 | nth:Nther_1022 or tep:TepRe1_1798 or twi:Thewi_0323 | -
3-phenylpropanoate,NADH:oxygen oxidoreductase (2,3-hydroxylating) | NADH + O2 + H+ + Phenylpropanoate => cis-3-(3-carboxyethyl)-3,5-cyclohexadiene-1,2-diol + NAD | cytosol | 1.14.12.19 | mten:GWK48_09685 | -
N-Benzoylglycine amidohydrolase | Hippurate + H2O <=> Benzoate + Glycine | cytosol | 3.5.1.32 | cpau:EHF44_05290 or haa:A5892_06050 or ngg:RG540_CH38170 or bapi:BBC0122_000750 or moi:MOVS_09465 or aro:B0909_25700 or ear:CCG31310 or aak:AA2016_6286 or cjj:CJJ81176_1004 or ngl:RG1141_CH37520 or rtr:RTCIAT899_PC04550 | -
Phenylalanine Transaminase | Phenylpyruvate + L-Glutamate <=> L-Phenylalanine + 2-Oxoglutarate | cytosol | 2.6.1.1, 2.6.1.5, 2.6.1.57 | cdf:CD630_22000 or cdf:CD630_01070 or cdf:CD630_13390 or mdv:C5Q96_00430 or tep:TepRe1_2041 or pdc:CDIF630_03092 or cdf:CD630_15490 or cdf:CD630_23820 | -
trans-Cinnamate,NADH:oxygen oxidoreductase (2,3-hydroxylating) | O2 + NADH + H+ + (E)-Cinnamate => cis-3-(3-Carboxyethenyl)-3,5-cyclohexadiene-1,2-diol + NAD | cytosol | 1.14.12.19 | mten:GWK48_09685 | -
3-oxo-5,6-dehydrosuberyl-CoA thiolase | (5Z)-7-carboxy-3-oxohept-5-enoyl-CoA + CoA <=> 5-Carboxy-2-pentenoyl-CoA + Acetyl-CoA | cytosol | 2.3.1.16 | nfa:NFA_41970 | -
Acetaldehyde Dehydrogenase (Acetylating) | NAD + CoA + Acetaldehyde <=> NADH + Acetyl-CoA + H+ | cytosol | 1.2.1.10 | cdf:CD630_03340 or pdc:CDIF630_03250 or cdc:CD196_1792 | -
2-(1,2-Epoxy-1,2-Dihydrophenyl)Acetyl-Coa Isomerase | 2-Oxepin-2(3H)-ylideneacetyl-CoA => 2-(1,2-Epoxy-1,2-dihydrophenyl)acetyl-CoA | cytosol | 5.3.3.18 | nfa:NFA_41970 | -
Caffeoyl-CoA O-methyltransferase | Caffeoyl-CoA + S-Adenosyl-L-methionine <=> Feruloyl-CoA + S-Adenosyl-homocysteine + H+ | cytosol | 2.1.1.104 | bce:BC4378 | -
Phenylpyruvate Dioxygenase | O2 + Phenylpyruvate => 2-Hydroxyphenylacetate + CO2 | cytosol | 1.13.11.27 | eta:ETA_15010 | -
3-Hydroxyadipyl-Coa Dehydrogenase | (3S)-3-Hydroxyadipyl-CoA + NAD <=> 3-Oxoadipyl-CoA + NADH + H+ | cytosol | 1.1.1.157, 1.1.1.35 | cdf:CD630_10580 | -
2-phenylacetamide amidohydrolase | 2-Phenylacetamide + H2O + H+ <=> NH3 + PACT | cytosol | 3.5.1.4 | fbt:D770_25305 or lagg:B0E33_10030 or vei:Veis_0353 | -
Phenylacetate-Coa Ligase | ATP + CoA + PACT => Phenylacetyl-CoA + PPi + AMP + 2 H+ | cytosol | 6.2.1.30 | dba:Dbac_1405 or dalk:DSCA_28400 or dwd:DSCW_47150 | -

Subsystem: Phenylalanine metabolism